One subsystem of AGORA2 Escherichia coli O157 H7 str Sakai, a genome-scale metabolic model of Escherichia coli O157 H7 str Sakai, version 2.01: 22 reactions and 31 genes.

1. aconitase (half-reaction A, Citrate hydro-lyase), EC 4.2.1.3
   Citrate <-> cis-Aconitate + H2O  (cytosol)
   Genes: 386585.9.peg.1948 or 386585.9.peg.220

2. aconitase (half-reaction B, Isocitrate hydro-lyase), EC 4.2.1.3
   cis-Aconitate + H2O <-> Isocitrate  (cytosol)
   Genes: 386585.9.peg.1948 or 386585.9.peg.220

3. Isocitrate Dehydrogenase (NADP), EC 1.1.1.42
   Isocitrate + NADP+ -> 2-Oxoglutarate + CO2 + NADPH  (cytosol)
   Genes: 386585.9.1708_7.peg

4. 2-oxoglutarate dehydrogenase, EC 1.2.4.2
   2-Oxoglutarate + H+ + Thiamine diphosphate -> 3-Carboxy-1-hydroxypropyl-ThPP + CO2  (cytosol)
   Genes: 386585.9.218_13.peg or 386585.9.869_11.peg or 386585.9.870_12.peg

5. 3-Carboxy-1-hydroxypropyl-ThPP:lipoamide, EC 1.2.4.2
   3-Carboxy-1-hydroxypropyl-ThPP + lipoamide <-> S-Succinyldihydrolipoamide + Thiamine diphosphate  (cytosol)
   Genes: 386585.9.218_13.peg or 386585.9.869_11.peg or 386585.9.870_12.peg

6. Isocitrate lyase, EC 4.1.3.1
   Isocitrate -> glyoxylate + Succinate  (cytosol)
   Genes: 386585.9.5159_41.peg

7. succinate dehydrogenase
   FAD + Succinate -> FADH2 + Fumarate  (cytosol)

8. fumarate reductase, EC 1.3.99.1
   Fumarate + Menaquinol 8 -> Menaquinone 8 + Succinate  (cytosol)
   Genes: 386585.9.5365_26.peg or 386585.9.5366_24.peg

9. succinate dehydrogenase (irreversible) (menaquinone8)
   Menaquinone 8 + Succinate -> Fumarate + Menaquinol 8  (cytosol)
   Genes: 386585.9.864_29.peg or 386585.9.865_33.peg

10. fumarate reductase, EC 1.3.99.1
   2-Demethylmenaquinol 8 + Fumarate -> 2-Demethylmenaquinone 8 + Succinate  (cytosol)
   Genes: 386585.9.5365_26.peg or 386585.9.5366_24.peg

11. succinate dehydrogenase (irreversible), EC 1.3.5.2
   Ubiquinone-8 + Succinate -> Fumarate + Ubiquinol-8  (cytosol)
   Genes: 386585.9.864_29.peg or 386585.9.865_33.peg

12. fumarate reductase, EC 1.3.99.1
   Fumarate + Ubiquinol-8 -> Ubiquinone-8 + Succinate  (cytosol)

13. succinyl-CoA synthetase (ADP-forming), EC 6.2.1.5
   ATP + CoA + Succinate <-> ADP + phosphate + Succinyl-CoA  (cytosol)
   Genes: 386585.9.871_21.peg or 386585.9.872_20.peg

14. succinyl-CoA:enzyme N6-(dihydrolipoyl)lysine S-succinyltransferase, irreversible
   dihydrolipoamide + Succinyl-CoA -> S-Succinyldihydrolipoamide + CoA  (cytosol)
   Genes: 386585.9.218_13.peg or 386585.9.869_11.peg or 386585.9.870_12.peg

15. Fumarase, EC 4.2.1.2
   Fumarate + H2O <-> L-malate  (cytosol)
   Genes: 386585.9.2427_36.peg or 386585.9.2428_34.peg or 386585.9.5334_35.peg or 386585.9.5351_36.peg or 386585.9.876_37.peg

16. (S)-Malate:FAD oxidoreductase, irreversible
   FAD + L-malate -> FADH2 + Oxaloacetate  (cytosol)
   Genes: 386585.9.peg.3233

17. Malate Dehydrogenase, EC 1.1.1.299, 1.1.1.37
   L-malate + NAD+ <-> H+ + NADH + Oxaloacetate  (cytosol)
   Genes: 386585.9.4290_38.peg

18. Oxaloacetate synthase, reversible, EC 2.3.3.1, 2.3.3.3, 4.1.3.7
   Citrate + CoA + H+ <-> Acetyl-CoA + H2O + Oxaloacetate  (cytosol)
   Genes: 386585.9.862.peg

19. phosphoenolpyruvate carboxykinase, EC 4.1.1.49
   ATP + Oxaloacetate -> ADP + CO2 + Phosphoenolpyruvate  (cytosol)

20. malic enzyme (NAD), EC 1.1.1.38
   L-malate + NAD+ -> CO2 + NADH + Pyruvate  (cytosol)
   Genes: 386585.9.peg.2188

21. Citrate Lyase, EC 4.1.3.6
   Citrate -> Acetate + Oxaloacetate  (cytosol)
   Genes: 386585.9.peg.765 and 386585.9.peg.766 and 386585.9.peg.767

22. succinate dehyrdogenase, EC 1.3.99.1
   FADH2 + Ubiquinone-8 <-> FAD + Ubiquinol-8  (cytosol)
   Genes: (386585.9.peg.5367 and 386585.9.peg.5368) or (386585.9.peg.864 and 386585.9.peg.865 and 386585.9.peg.866 and 386585.9.peg.867)

Subsystem: Citric acid cycle